Nostoc-punctiforme (paromita98/RECONSTRUCTION-OF-GENOME-SCALE-METABOLIC-MODEL): ferulate and sinapate biosynthesis
Organism: Nostoc punctiforme
4 reactions and 1 gene.

reaction | equation | compartment | EC | gene rule | PMID
rxn03970_c0: Coniferyl aldehyde:NAD oxidoreductase | H2O + NAD + Ferulaldehyde => 2 H+ + NADH + Ferulate | cytosol | 1.2.1.68 | NC_010628_1_981439_982725 | -
rxn03971_c0: Coniferyl aldehyde:NADP oxidoreductase | H2O + NADP + Ferulaldehyde => 2 H+ + NADPH + Ferulate | cytosol | 1.2.1.68 | NC_010628_1_981439_982725 | -
rxn05142_c0: sinapoyl aldehyde:NAD oxidoreductase | H2O + NAD + Sinapaldehyde => 2 H+ + NADH + Sinapate | cytosol | 1.2.1.68 | NC_010628_1_981439_982725 | -
rxn05143_c0: sinapoyl aldehyde:NADP oxidoreductase | H2O + NADP + Sinapaldehyde <=> 2 H+ + NADPH + Sinapate | cytosol | 1.2.1.68 | NC_010628_1_981439_982725 | -